BiGGr 562_13960: Exchange and demand reactions
Organism: Escherichia coli (genome 562.13960)
337 reactions.

Boundary reactions, extracellular space, both ways: hydrogenphosphate; carbon dioxide; iron(3+); hydron; manganese(2+); iron(2+); D-glucopyranose; zinc(2+); magnesium(2+); cob(I)alamin(1-); calcium(2+); nickel(2+); copper(2+); selenate; cobalt(2+); water; molybdate; sulfate; ammonium; potassium(1+); sodium(1+); chloride; dioxygen; tungstate; selenite(2-).

Boundary reactions, extracellular space, leaves the system: L-methionine; L-methionine (S)-S-oxide; N-acetyl-D-glucosamine; cellobiose; (R)-carnitine; hypoxanthine; L-isoleucine zwitterion; choline; (S)-lactate; L-leucine zwitterion; D-gluconate; nitrate; L-ornithinium(1+); L-glutamine; L-proline; glycerol; D-mannopyranose; adenine; gamma-aminobutyric acid; acetate; 2-oxoglutarate(2-); L-alanine; L-argininium(1+); L-aspartate(1-); pyruvate; succinate(2-); thymidine; D-ribofuranose; L-tyrosine; cytidine; 2'-deoxycytidine; fumarate(2-); D-glucitol; L-glutamate(1-); guanine; biotinate; 1,4-butanediammonium; spermidine(3+); thymine; xanthosine; 1-(5-hydroxy-2-oxo-2,3-dihydroimidazol-4-yl)urea; uracil; L-valine zwitterion; 7H-xanthine; 2'-deoxyguanosine; aldehydo-L-arabinose; beta-D-fructofuranose; alpha-D-galactose; D-xylopyranose; 2'-deoxyuridine; formate; glycine; dihydrogen; L-lysinium(1+); L-serine; thiamine(1+); L-tryptophan zwitterion; 2'-deoxyinosine; FMN; glutathione disulfide(2-); trimethylamine N-oxide; acetaldehyde; melibiose; sucrose; alpha,alpha-trehalose; palmitoleate; (R)-lactate; myristoleate; hydrogen sulfide; glutathionate(1-); meso-2,6-diaminopimelic acid dizwitterion; N-acetyl-beta-neuraminate; adenosine 5'-monophosphate(2-); dihydroxyacetone; alpha-L-fucose; D-Methionine; L-tartrate(2-); taurine; Maltopentaose; D-glyceraldehyde; D-glucopyranuronate; NMN(-); carbamimidic acid; beta-D-fructofuranose 6-phosphate(2-); L-rhamnopyranose; tetradecanoate; glycolate; D-glucopyranose 6-phosphate(2-); 2-dehydro-3-deoxy-D-gluconate; S-methyl-L-methionine; galactarate(2-); L-idonate; 3H-indole; trans-3-coumarate; acetoacetate; N-acetyl-D-mannosamine; aldehydo-D-galacturonate; adenosine; inosine; sn-glycerol 3-phosphate(2-); butyrate; lactose; octadecanoate; nicotinate; 2'-deoxyadenosine; D-serine; alpha-D-glucosamine 6-phosphate(1-); cadaverine(2+); oleate; cyanate; D-galactonate; glycine betaine; sulfite; L-ascorbic acid; beta-alanine; agmatinium(2+); myo-inositol hexakisphosphate(12-); hydrogenphosphite; hexanoate; L-lyxopyranose; N-Acetylmuramate; decanoate; aldehydo-D-allose; octanoate; 4-(trimethylammonio)butanoate; L-xylulose; GDP(3-); GTP(4-); trimethylammonium; D-fructofuranuronate; Maltotriose; cobinamide; Aerobactin; Coprogen; methane; cobamamide; propionate; nitric oxide; Flavin adenine dinucleotide oxidized; methanol; Fe(III)dicitrate; Fe(III)hydroxamate; Ferrichrome; Fe-enterobactin; Generic ferrioxamine-Fe-III; 3'-AMP(2-); guanosine 3'-monophosphate(2-); 3'-UMP(2-); D-glycerate; (enterobacterial common antigen)x4 core oligosaccharide lipid A.

Boundary reactions, extracellular space, leaves the system: (R)-malate(2-); mercury(2+); ferroheme b(2-); methanesulfonate; 2',3'-cyclic AMP(1-); 2',3'-cyclic GMP(1-); 2',3'-cyclic UMP(1-); sulfonatoacetate; butane-1-sulfonate; ethanesulfonate; tyraminium; IMP(2-); Fe(III)hydoxamate, unloaded; 2,3-diaminopropionate; cadmium(2+); enterobactin; Ferrichrome minus Fe(III); L-cysteinylglycine zwitterion; N,N'-diacetylchitobiose; guanosine 5'-monophosphate(2-); hydrogen peroxide; uridine 5'-monophosphate(2-); pyridoxaminium(1+); fructosyllysine(1+); Phosphoethanolamine KDO(2)-lipid (A); Hepta-acylated core oligosaccharide lipid A (E. coli); ethanolaminium(1+); hexadecanoate; D-glucarate(2-); D-alanine; D-mannitol; maltose; (R)-pantothenate; L-asparagine; citrate(3-); (S)-malate(2-); nitrite; 2-ammonio-2-deoxy-D-glucopyranose; myo-inositol; L-phenylalanine zwitterion; L-threonine zwitterion; uridine; dodecanoate; D-ribofuranose 5-phosphate(2-); glycerol 2-phosphate(2-); Hepta-acylated KDO(2)-lipid (A); cytidine 5'-monophosphate(2-); Maltohexaose; cytosine; ethanol; glycerophosphatidylethanolamine; phenylacetaldehyde; L-histidine zwitterion; dimethyl sulfoxide; (S)-propane-1,2-diol; 3-phenylpropionate; N-acetyl-alpha-D-glucosamine 1-phosphate(2-); galactitol; 1-phosphonato-alpha-D-glucuronate(3-); O-phosphonato-L-threonine(2-); formaldehyde; pyridoxine; N-acetyl-alpha-D-galactosamine; sulfur dioxide; dimethyl sulfide; N-acetyl-alpha-D-galactosamine 1-phosphate(2-); hydrogen cyanide; O(4)-phosphonatotyrosine(2-); UDP-N-acetyl-alpha-D-glucosamine(2-); UDP-N-acetyl-alpha-D-galactosamine(2-); UDP-alpha-D-glucose(2-); UDP-alpha-D-galactose(2-); UDP-alpha-D-glucuronate(3-); 1,4-alpha-D-glucan; O-phosphonato-L-serine(2-); 5'-xanthylate(2-); 2'-deoxyadenosine 5'-monophosphate(2-); 2'-deoxyinosine 5'-phosphate(2-); isethionate; arsenite(3-); thiocyanate; Ferric 2,3-dihydroxybenzoylserine; Ferroxamine minus Fe(3); choline alfoscerate; sn-glycero-3-phosphoglycerol(1-); 1-(sn-glycero-3-O-phosphonato)-1D-myo-inositol; sn-glycero-3-phosphoserine(1-); 2-phenylethanaminium; 3,4-dihydroxyphenylacetaldehyde; L-cysteine zwitterion; guanosine; orotate; 2-(alpha-D-mannosyl)-D-glycerate; L-methionine (R)-S-oxide; 2'-deoxyguanosine 5'-monophosphate(2-); (4-hydroxyphenyl)acetaldehyde; 3-(3-hydroxyphenyl)propanoate; alpha-D-mannose 6-phosphate(2-); Thiosulfate; dinitrogen oxide; Maltotetraose; D-alanyl-D-alanine zwitterion; dTMP(2-); (R)-lipoic acid; pyridoxal; D-glucopyranose 1-phosphate(2-); L-prolinylglycine zwitterion; beta-D-galactose; dUMP(2-); (R)-propane-1,2-diol; superoxide; alpha-D-galactose 1-phosphate(2-); 2'-deoxycytosine 5'-monophosphate(2-); 2',3'-cyclic CMP(1-); 3'-CMP(2-); 7H-purine-2,6,8-triol; shikimate; Coprogen unloaded (no Fe(III)); silver(1+); D-cysteine zwitterion; O-acetyl-L-serine; copper(1+); aerobactinate(3-); dopaminium(1+); D-tartrate(2-); L-galactonate; L-homoserine; (S)-carnitine; L-alanine-D-glutamate-meso-2,6-diaminoheptanedioate-D-alanine; 5-dehydro-D-gluconate; L-alanine-D-glutamate-meso-2,6-diaminoheptanedioate; psicosyllysine(1+); N-Acetyl-D-glucosamine(anhydrous)N-Acetylmuramic acid; propanal; L-alanyl-D-glutamate(1-); S-methyl-5-thio-D-ribofuranose; L-alanyl-L-glutamate(1-); tetracycline zwitterion; minocycline zwitterion; hydroquinone O-beta-D-glucopyranoside; D-xylonate; (2R,4S)-2-methyltetrahydrofuran-2,3,3,4-tetrol; doxorubicin; 3-sulfopropanediol(1-); caesium(1+); Fusidic acid; methylphosphonate(1-); chloramphenicol; novobiocin; 2-deoxy-D-glucopyranose.

Boundary reactions, extracellular space, leaves the system: 6-sulfo-alpha-D-quinovose(1-); N-(4-aminobenzoyl)-L-glutamate; rifampicin; 1-O-methyl-Beta-D-glucuronate; (-)-quinic acid; 3-hydroxypropionate.

Boundary reactions, cytosol, leaves the system: S-adenosyl-4-methylthio-2-oxobutanoate; 5-deoxy-D-ribose; oxamate; ammonioacetaldehyde; p-cresol; (2R,4S)-2-methyltetrahydrofuran-2,3,3,4-tetrol.